Valine, leucine and isoleucine degradation in Helicobacter pylori Shi169
Subsystem of 1163741.3 (emmamglass/PATHGENN), a genome-scale metabolic model of Helicobacter pylori Shi169. It holds 7 reactions and 2 genes.
The model file names no subsystems; reactions are grouped by the subsystem or pathway that their identifiers have in BiGG, VMH, KEGG or MetaCyc, so a group may be only a fragment of its pathway.
Identifiers like hhq:HPSH169_07225 are KEGG genes, often of other species, which seem to stand in for this genome's matching genes.

1. Valine Transaminase (rxn38055_c), EC 2.6.1.42, 2.6.1.6
   L-Valine + 2-Oxoglutarate ⇌ L-Glutamate + 3-Methyl-2-oxobutanoate  (cytosol)
   Genes: hhq:HPSH169_07225

2. Isoleucine Transaminase (rxn38053_c), EC 2.6.1.42
   L-Isoleucine + 2-Oxoglutarate ⇌ L-Glutamate + 3MOP  (cytosol)
   Genes: hhq:HPSH169_07225

3. BRANCHED-CHAINAMINOTRANSFERLEU-RXN (rxn38054_c), EC 2.6.1.42, 2.6.1.6, 2.6.1.67
   L-Leucine + 2-Oxoglutarate ⇌ L-Glutamate + 4MOP  (cytosol)
   Genes: hhq:HPSH169_07225

4. 3-methyl-2-oxobutanoate dehydrogenase, 4-Methyl-2-oxopentanoate transforming (rxn35554_c), EC 1.2.4.4
   TPP + 4MOP + H+ ⇌ 3-Methyl-1-hydroxybutyl-TPP + CO2  (cytosol)
   Genes: vbs:EGM51_15505

5. 3-methyl-2-oxobutanoate dehydrogenase, 3-Methyl-2-oxopentanoate transforming (rxn35553_c), EC 1.2.4.4
   3MOP + TPP + H+ ⇌ 2-Methyl-1-hydroxybutyl-TPP + CO2  (cytosol)
   Genes: vbs:EGM51_15505

6. 3-methyl-2-oxobutanoate dehydrogenase (rxn35549_c), EC 1.2.4.4
   TPP + H+ + 3-Methyl-2-oxobutanoate ⇌ CO2 + 2-Methyl-1-hydroxypropyl-TPP  (cytosol)
   Genes: vbs:EGM51_15505

7. 3-methyl-2-oxobutanoate dehydrogenase, 2-Methyl-1-hydroxypropyl-ThPP transforming (rxn35551_c), EC 1.2.4.4
   2-Methyl-1-hydroxypropyl-TPP + Lipoamide ⇌ TPP + S-(2-Methylpropionyl)-dihydrolipoamide  (cytosol)
   Genes: vbs:EGM51_15505

Genes: vbs:EGM51_15505, hhq:HPSH169_07225